Cardiolipin Biosynthesis CL(19:0cycw8/10:0/10:0/10:0) (SMP0671941)

Organism: Escherichia coli DORA_B_14
Category: Metabolite Pathway / Metabolic
Propagated by homology from SMP0641542

Description:
Phospholipids are membrane components in E. coli. The major phospholipids of E. coli are phosphatidylethanolamine, phosphatidylglycerol, and cardiolipin. All phospholipids contain sn-glycerol-3-phosphate esterified with fatty acids at the sn-1 and sn-2 positions. The reaction starts from a glycerone phosphate (dihydroxyacetone phosphate) produced in glycolysis. The glycerone phosphate is transformed into an sn-glycerol 3-phosphate (glycerol 3 phosphate) by NADPH-driven glycerol-3-phosphate dehydrogenase. sn-Glycerol 3-phosphate is transformed to a 1-acyl-sn-glycerol 3-phosphate (lysophosphatidic acid). This can be achieved by an sn-glycerol-3-phosphate acyltransferase that interacts either with a long-chain acyl-CoA or with an acyl-[acp]. The 1-acyl-sn-glycerol 3-phosphate is transformed into a 1,2-diacyl-sn-glycerol 3-phosphate (phosphatidic acid) through a 1-acylglycerol-3-phosphate O-acyltransferase. This compound is then converted into a CPD-diacylglycerol through a CTP phosphatidate cytididyltransferase. CPD-diacylglycerol can be transformed either into an L-1-phosphatidylserine or an L-1-phosphatidylglycerol-phosphate through a phosphatidylserine synthase or a phosphatidylglycerophosphate synthase, respectively. The L-1-phosphatidylserine transforms into L-1-phosphatidylethanolamine through a phosphatidylserine decarboxylase. On the other hand, L-1-phosphatidylglycerol-phosphate gets transformed into an L-1-phosphatidyl-glycerol through a phosphatidylglycerophosphatase. These 2 products combine to produce a cardiolipin and an ethanolamine. The L-1 phosphatidyl-glycerol can also interact with cardiolipin synthase resulting in a glycerol and a cardiolipin.

References:
PMID 8041620, PMID 9278503, PMID 16738553, PMID 10074094, PMID 6251087, PMID 6997313, PMID 1557036, PMID 2995358